Pathway: Nucleotide excision repair - Flavobacterium sp. WV_118_3
KEGG pathway flr03420
Organism: Flavobacterium sp. WV_118_3 (Prokaryotes > Bacteria > Bacteroidota > Flavobacterium)
Genes are placed on KEGG's reference pathway by orthology. The organism may not use every step.
Only part of this genome's gene assignments is listed here.
Class: Genetic Information Processing > Replication and repair

Nucleotide excision repair (NER) is a mechanism to recognize and repair bulky DNA damage caused by compounds, environmental carcinogens, and exposure to UV-light. In humans hereditary defects in the NER pathway are linked to at least three diseases: xeroderma pigmentosum (XP), Cockayne syndrome (CS), and trichothiodystrophy (TTD). The repair of damaged DNA involves at least 30 polypeptides within two different sub-pathways of NER known as transcription-coupled repair (TCR-NER) and global genome repair (GGR-NER). TCR refers to the expedited repair of lesions located in the actively transcribed strand of genes by RNA polymerase II (RNAP II). In GGR-NER the first step of damage recognition involves XPC-hHR23B complex together with XPE complex (in prokaryotes, uvrAB complex). The following steps of GGR-NER and TCR-NER are similar.

## Genes
- ligA (ABFU83_10265): DNA ligase (NAD+) [K01972; EC 6.5.1.2]
- polA (ABFU83_16885): DNA polymerase I [K02335; EC 2.7.7.7]
- uvrA (ABFU83_03465): excinuclease ABC subunit A [K03701]
- uvrA (ABFU83_04790): excinuclease ABC subunit A [K03701]
- uvrB (ABFU83_08260): excinuclease ABC subunit B [K03702]
- uvrC (ABFU83_15785): excinuclease ABC subunit C [K03703]
- mfd (ABFU83_15845): transcription-repair coupling factor (superfamily II helicase) [K03723; EC 5.6.2.4]
